Pathway: 2-Oxocarboxylic acid metabolism - Fictibacillus phosphorivorans
KEGG pathway fpn01210
Organism: Fictibacillus phosphorivorans (Prokaryotes > Bacteria > Bacilli > Fictibacillus)
Genes are placed on KEGG's reference pathway by orthology. The organism may not use every step.
Class: Pathway map

Valine/isoleucine biosynthesis, pyruvate => valine / 2-oxobutanoate => isoleucine (module M00019, complete in this genome)
Step 1: Pyruvate => (S)-2-Acetolactate. (S)-2-Acetolactate + CO2 <=> 2 Pyruvate (R00226, EC 2.2.1.6). Catalysed by acetolactate synthase I/II/III large subunit: ABE65_011800, ABE65_015160; acetolactate synthase I/III small subunit: ABE65_015155.
Step 2: (S)-2-Acetolactate <=> 3-Hydroxy-3-methyl-2-oxobutanoic acid (R05071, EC 1.1.1.86). Catalysed by ketol-acid reductoisomerase: ABE65_015150.
Step 3: 3-Hydroxy-3-methyl-2-oxobutanoic acid => (R)-2,3-Dihydroxy-3-methylbutanoate. (R)-2,3-Dihydroxy-3-methylbutanoate + NADP+ <=> 3-Hydroxy-3-methyl-2-oxobutanoic acid + NADPH + H+ (R04440, EC 1.1.1.86). Catalysed by ketol-acid reductoisomerase: ABE65_015150.
  Alternative to steps 2-3: (S)-2-Acetolactate => (R)-2,3-Dihydroxy-3-methylbutanoate. (R)-2,3-Dihydroxy-3-methylbutanoate + NADP+ <=> (S)-2-Acetolactate + NADPH + H+ (R04439, EC 1.1.1.86). Catalysed by ketol-acid reductoisomerase: ABE65_015150.
Step 4: (R)-2,3-Dihydroxy-3-methylbutanoate => 3-Methyl-2-oxobutanoic acid. (R)-2,3-Dihydroxy-3-methylbutanoate <=> 3-Methyl-2-oxobutanoic acid + H2O (R04441, EC 4.2.1.9). Catalysed by dihydroxy-acid dehydratase: ABE65_015165.
Step 5: 3-Methyl-2-oxobutanoic acid <=> L-Valine. L-Valine + 2-Oxoglutarate <=> 3-Methyl-2-oxobutanoic acid + L-Glutamate (R01214, EC 2.6.1.42). Catalysed by branched-chain amino acid aminotransferase: ABE65_015170.
Step 6: New starting compound: 2-Oxobutanoate => (S)-2-Aceto-2-hydroxybutanoate. Pyruvate + 2-Oxobutanoate <=> (S)-2-Aceto-2-hydroxybutanoate + CO2 (R08648, EC 2.2.1.6). Catalysed by acetolactate synthase I/II/III large subunit: ABE65_011800, ABE65_015160; acetolactate synthase I/III small subunit: ABE65_015155.
Step 7: (S)-2-Aceto-2-hydroxybutanoate <=> (R)-3-Hydroxy-3-methyl-2-oxopentanoate (R05069, EC 1.1.1.86). Catalysed by ketol-acid reductoisomerase: ABE65_015150.
Step 8: (R)-3-Hydroxy-3-methyl-2-oxopentanoate => (R)-2,3-Dihydroxy-3-methylpentanoate. (R)-2,3-Dihydroxy-3-methylpentanoate + NADP+ <=> (R)-3-Hydroxy-3-methyl-2-oxopentanoate + NADPH + H+ (R05068, EC 1.1.1.86). Catalysed by ketol-acid reductoisomerase: ABE65_015150.
Step 9: (R)-2,3-Dihydroxy-3-methylpentanoate => (S)-3-Methyl-2-oxopentanoic acid. (R)-2,3-Dihydroxy-3-methylpentanoate <=> (S)-3-Methyl-2-oxopentanoic acid + H2O (R05070, EC 4.2.1.9). Catalysed by dihydroxy-acid dehydratase: ABE65_015165.
Step 10: (S)-3-Methyl-2-oxopentanoic acid <=> L-Isoleucine. L-Isoleucine + 2-Oxoglutarate <=> (S)-3-Methyl-2-oxopentanoic acid + L-Glutamate (R02199, EC 2.6.1.42). Catalysed by branched-chain amino acid aminotransferase: ABE65_015170.

Citrate cycle, first carbon oxidation, oxaloacetate => 2-oxoglutarate (module M00010, complete in this genome)
Step 1: Oxaloacetate + Acetyl-CoA => Citrate. Citrate + CoA <=> Acetyl-CoA + H2O + Oxaloacetate (R00351, EC 2.3.3.1, 2.3.3.5). Catalysed by citrate synthase: ABE65_015490, ABE65_017930.
Step 2: Citrate => Isocitrate. Citrate <=> cis-Aconitate + H2O (R01325, EC 4.2.1.3). Catalysed by aconitate hydratase: ABE65_009260. Then: Isocitrate <=> cis-Aconitate + H2O (R01900, EC 4.2.1.3). Catalysed by aconitate hydratase: ABE65_009260. Alternatively: Citrate <=> Isocitrate (R01324, EC 4.2.1.3). Catalysed by aconitate hydratase: ABE65_009260.
Step 3: Isocitrate => 2-Oxoglutarate. Isocitrate + NADP+ <=> Oxalosuccinate + NADPH + H+ (R01899, EC 1.1.1.42). Catalysed by isocitrate dehydrogenase: ABE65_015485. Then: Oxalosuccinate <=> 2-Oxoglutarate + CO2 (R00268, EC 1.1.1.42). Catalysed by isocitrate dehydrogenase: ABE65_015485. Alternatively: Isocitrate + NADP+ <=> 2-Oxoglutarate + CO2 + NADPH + H+ (R00267, EC 1.1.1.42). Catalysed by isocitrate dehydrogenase: ABE65_015485.

Ornithine biosynthesis, glutamate => ornithine (module M00028, complete in this genome)
Step 1: L-Glutamate => N-Acetyl-L-glutamate. Acetyl-CoA + L-Glutamate <=> CoA + N-Acetyl-L-glutamate (R00259, EC 2.3.1.1). Catalysed by glutamate N-acetyltransferase / amino-acid N-acetyltransferase: ABE65_016585.
Step 2: N-Acetyl-L-glutamate => N-Acetyl-L-glutamate 5-phosphate. ATP + N-Acetyl-L-glutamate <=> ADP + N-Acetyl-L-glutamate 5-phosphate (R02649, EC 2.7.2.8). Catalysed by acetylglutamate kinase: ABE65_016580.
Step 3: N-Acetyl-L-glutamate 5-phosphate => N-Acetyl-L-glutamate 5-semialdehyde. N-Acetyl-L-glutamate 5-semialdehyde + Orthophosphate + NADP+ <=> N-Acetyl-L-glutamate 5-phosphate + NADPH + H+ (R03443, EC 1.2.1.38). Catalysed by N-acetyl-gamma-glutamyl-phosphate reductase: ABE65_016590.
Step 4: N-Acetyl-L-glutamate 5-semialdehyde => N-Acetylornithine. N-Acetylornithine + 2-Oxoglutarate <=> N-Acetyl-L-glutamate 5-semialdehyde + L-Glutamate (R02283, EC 2.6.1.11). Catalysed by acetylornithine/N-succinyldiaminopimelate aminotransferase: ABE65_016575.
Step 5: N-Acetylornithine => L-Ornithine. N-Acetylornithine + H2O <=> Acetate + L-Ornithine (R00669, EC 3.5.1.16). Catalysed by acetylornithine deacetylase: ABE65_009405. Alternatively: N-Acetylornithine + L-Glutamate <=> L-Ornithine + N-Acetyl-L-glutamate (R02282, EC 2.3.1.35). Catalysed by glutamate N-acetyltransferase / amino-acid N-acetyltransferase: ABE65_016585.

Leucine biosynthesis, 2-oxoisovalerate => 2-oxoisocaproate (module M00432, complete in this genome)
Step 1: 3-Methyl-2-oxobutanoic acid + Acetyl-CoA => alpha-Isopropylmalate. alpha-Isopropylmalate + CoA <=> Acetyl-CoA + 3-Methyl-2-oxobutanoic acid + H2O (R01213, EC 2.3.3.13). Catalysed by 2-isopropylmalate synthase: ABE65_015145.
Step 2: alpha-Isopropylmalate => (2R,3S)-3-Isopropylmalate. alpha-Isopropylmalate <=> 2-Isopropylmaleate + H2O (R03968, EC 4.2.1.33). Catalysed by 3-isopropylmalate/(R)-2-methylmalate dehydratase large subunit: ABE65_015135; 3-isopropylmalate/(R)-2-methylmalate dehydratase small subunit: ABE65_015130. Then: (2R,3S)-3-Isopropylmalate <=> 2-Isopropylmaleate + H2O (R04001, EC 4.2.1.33). Catalysed by 3-isopropylmalate/(R)-2-methylmalate dehydratase large subunit: ABE65_015135; 3-isopropylmalate/(R)-2-methylmalate dehydratase small subunit: ABE65_015130.
Step 3: (2R,3S)-3-Isopropylmalate => 4-Methyl-2-oxopentanoate. (2R,3S)-3-Isopropylmalate + NAD+ <=> (2S)-2-Isopropyl-3-oxosuccinate + NADH + H+ (R04426, EC 1.1.1.85). Catalysed by 3-isopropylmalate dehydrogenase: ABE65_015140. Then: 4-Methyl-2-oxopentanoate + CO2 <=> (2S)-2-Isopropyl-3-oxosuccinate (R01652). Non-enzymatic.

Ectoine biosynthesis, aspartate => ectoine (module M00033, partly present)
Step 1: L-Aspartate => 4-Phospho-L-aspartate. ATP + L-Aspartate <=> ADP + 4-Phospho-L-aspartate (R00480, EC 2.7.2.4). Catalysed by aspartate kinase: ABE65_008915, ABE65_015255.
Step 2: 4-Phospho-L-aspartate => L-Aspartate 4-semialdehyde. L-Aspartate 4-semialdehyde + Orthophosphate + NADP+ <=> 4-Phospho-L-aspartate + NADPH + H+ (R02291, EC 1.2.1.11). Catalysed by aspartate-semialdehyde dehydrogenase: ABE65_008910.
Step 3: L-Aspartate 4-semialdehyde => L-2,4-Diaminobutanoate. L-Glutamate + L-Aspartate 4-semialdehyde <=> 2-Oxoglutarate + L-2,4-Diaminobutanoate (R06977, EC 2.6.1.76). Catalysed by diaminobutyrate-2-oxoglutarate transaminase: ABE65_004595.
Step 4: L-2,4-Diaminobutanoate => N(gamma)-Acetyldiaminobutyrate. Reaction R06978. No gene is listed for this step.
Step 5: N(gamma)-Acetyldiaminobutyrate => Ectoine. Reaction R06979. No gene is listed for this step.

Isoleucine biosynthesis, pyruvate => 2-oxobutanoate (module M00535, partly present)
Step 1: Pyruvate => (R)-2-Methylmalate. Reaction R07399. No gene is listed for this step.
Step 2: (R)-2-Methylmalate => 2-Methylmaleate. (R)-2-Methylmalate <=> 2-Methylmaleate + H2O (R03896, EC 4.2.1.35). Catalysed by 3-isopropylmalate/(R)-2-methylmalate dehydratase large subunit: ABE65_015135; 3-isopropylmalate/(R)-2-methylmalate dehydratase small subunit: ABE65_015130.
Step 3: 2-Methylmaleate => D-erythro-3-Methylmalate. 2-Methylmaleate + H2O <=> D-erythro-3-Methylmalate (R03898, EC 4.2.1.35). Catalysed by 3-isopropylmalate/(R)-2-methylmalate dehydratase large subunit: ABE65_015135; 3-isopropylmalate/(R)-2-methylmalate dehydratase small subunit: ABE65_015130.
Step 4: D-erythro-3-Methylmalate => 2-Oxobutanoate. 2-Oxobutanoate + CO2 + NADH + H+ <=> D-erythro-3-Methylmalate + NAD+ (R00994, EC 1.1.1.85). Catalysed by 3-isopropylmalate dehydrogenase: ABE65_015140.

Further reactions
  Links 2-Oxoglutarate + L-Phenylalanine and L-Glutamate + Phenylpyruvate. L-Phenylalanine + 2-Oxoglutarate <=> Phenylpyruvate + L-Glutamate (R00694, EC 2.6.1.1). Catalysed by aspartate aminotransferase: ABE65_012935.
  Links 2-Oxoglutarate + L-Tyrosine and L-Glutamate + 3-(4-Hydroxyphenyl)pyruvate. L-Tyrosine + 2-Oxoglutarate <=> 3-(4-Hydroxyphenyl)pyruvate + L-Glutamate (R00734, EC 2.6.1.1). Catalysed by aspartate aminotransferase: ABE65_012935.
  2-Oxoglutarate => Succinyl-CoA. 2 Reduced ferredoxin + Succinyl-CoA + CO2 + 2 H+ <=> 2 Oxidized ferredoxin + 2-Oxoglutarate + CoA (R01197, EC 1.2.7.11, 1.2.7.3). Catalysed by 2-oxoglutarate/2-oxoacid ferredoxin oxidoreductase subunit alpha: ABE65_009030; 2-oxoglutarate/2-oxoacid ferredoxin oxidoreductase subunit beta: ABE65_009035.
  2-Oxoglutarate => Succinyl-CoA. 2-Oxoglutarate + CoA + NAD+ <=> Succinyl-CoA + CO2 + NADH + H+ (R08549, EC 1.2.1.105). Catalysed by 2-oxoglutarate dehydrogenase E1 component: ABE65_009665; dihydrolipoyl dehydrogenase: ABE65_003885, ABE65_007845, ABE65_013715; 2-oxoglutarate dehydrogenase E2 component (dihydrolipoamide succinyltransferase): ABE65_009670.
  2-Oxoadipate => Glutaryl-CoA. 2-Oxoadipate + CoA + NAD+ <=> Glutaryl-CoA + CO2 + NADH + H+ (R01933, EC 1.2.1.-). Catalysed by dihydrolipoyl dehydrogenase: ABE65_003885, ABE65_007845, ABE65_013715; 2-oxoglutarate dehydrogenase E2 component (dihydrolipoamide succinyltransferase): ABE65_009670.
  Pyruvate => Acetyl-CoA. Pyruvate + CoA + NAD+ <=> Acetyl-CoA + CO2 + NADH + H+ (R00209, EC 1.2.1.104). Catalysed by pyruvate dehydrogenase E1 component subunit alpha: ABE65_007830; pyruvate dehydrogenase E1 component subunit beta: ABE65_007835; dihydrolipoyl dehydrogenase: ABE65_003885, ABE65_007845, ABE65_013715; pyruvate dehydrogenase E2 component (dihydrolipoyllysine-residue acetyltransferase): ABE65_007840.
  Pyruvate => Acetyl-CoA. 2 Reduced ferredoxin + Acetyl-CoA + CO2 + 2 H+ <=> 2 Oxidized ferredoxin + Pyruvate + CoA (R01196, EC 1.2.7.11). Catalysed by 2-oxoglutarate/2-oxoacid ferredoxin oxidoreductase subunit alpha: ABE65_009030; 2-oxoglutarate/2-oxoacid ferredoxin oxidoreductase subunit beta: ABE65_009035.
  3-Methyl-2-oxobutanoic acid => 2-Methylpropanoyl-CoA. 3-Methyl-2-oxobutanoic acid + CoA + NAD+ <=> 2-Methylpropanoyl-CoA + CO2 + NADH + H+ (R01210, EC 1.2.1.25). Catalysed by 2-oxoisovalerate dehydrogenase E1 component subunit alpha: ABE65_003870, ABE65_013710; 2-oxoisovalerate dehydrogenase E1 component subunit beta: ABE65_003875, ABE65_013705; dihydrolipoyl dehydrogenase: ABE65_003885, ABE65_007845, ABE65_013715; 2-oxoisovalerate dehydrogenase E2 component (dihydrolipoyl transacylase): ABE65_003880, ABE65_013700.
  2-Oxobutanoate <=> (S)-2-Aminobutanoate. (S)-2-Aminobutanoate + 2-Oxoglutarate <=> 2-Oxobutanoate + L-Glutamate (R10991, EC 2.6.1.42). Catalysed by branched-chain amino acid aminotransferase: ABE65_015170.
  (S)-3-Methyl-2-oxopentanoic acid => (S)-2-Methylbutanoyl-CoA. (S)-3-Methyl-2-oxopentanoic acid + CoA + NAD+ <=> (S)-2-Methylbutanoyl-CoA + CO2 + NADH + H+ (R03171, EC 1.2.1.25). Catalysed by 2-oxoisovalerate dehydrogenase E1 component subunit alpha: ABE65_003870, ABE65_013710; 2-oxoisovalerate dehydrogenase E1 component subunit beta: ABE65_003875, ABE65_013705; dihydrolipoyl dehydrogenase: ABE65_003885, ABE65_007845, ABE65_013715; 2-oxoisovalerate dehydrogenase E2 component (dihydrolipoyl transacylase): ABE65_003880, ABE65_013700.
  Oxaloacetate <=> L-Aspartate. L-Aspartate + 2-Oxoglutarate <=> Oxaloacetate + L-Glutamate (R00355, EC 2.6.1.1). Catalysed by aspartate aminotransferase: ABE65_012935.
  alpha-Isopropylmalate => (2R,3S)-3-Isopropylmalate. (2R,3S)-3-Isopropylmalate <=> alpha-Isopropylmalate (R10170, EC 4.2.1.33). Catalysed by 3-isopropylmalate/(R)-2-methylmalate dehydratase large subunit: ABE65_015135; 3-isopropylmalate/(R)-2-methylmalate dehydratase small subunit: ABE65_015130.
  (2R,3S)-3-Isopropylmalate => 4-Methyl-2-oxopentanoate. (2R,3S)-3-Isopropylmalate + NAD+ <=> 4-Methyl-2-oxopentanoate + CO2 + NADH + H+ (R10052, EC 1.1.1.85). Catalysed by 3-isopropylmalate dehydrogenase: ABE65_015140.
  4-Methyl-2-oxopentanoate <=> L-Leucine. L-Leucine + 2-Oxoglutarate <=> 4-Methyl-2-oxopentanoate + L-Glutamate (R01090, EC 2.6.1.42). Catalysed by branched-chain amino acid aminotransferase: ABE65_015170.
  4-Methyl-2-oxopentanoate => 3-Methylbutanoyl-CoA. 4-Methyl-2-oxopentanoate + CoA + NAD+ <=> 3-Methylbutanoyl-CoA + CO2 + NADH + H+ (R01651, EC 1.2.1.25). Catalysed by 2-oxoisovalerate dehydrogenase E1 component subunit alpha: ABE65_003870, ABE65_013710; 2-oxoisovalerate dehydrogenase E1 component subunit beta: ABE65_003875, ABE65_013705; dihydrolipoyl dehydrogenase: ABE65_003885, ABE65_007845, ABE65_013715; 2-oxoisovalerate dehydrogenase E2 component (dihydrolipoyl transacylase): ABE65_003880, ABE65_013700.
  2-(2'-Methylthio)ethylmalic acid <=> 3-(2'-Methylthio)ethylmalic acid (R08620, EC 4.2.1.170). Catalysed by 3-isopropylmalate/(R)-2-methylmalate dehydratase large subunit: ABE65_015135.
  Links 2-Oxo-5-methylthiopentanoic acid and Homomethionine. 2-Oxo-5-methylthiopentanoic acid + L-Amino acid <=> Homomethionine + 2-Oxo acid (R08622, EC 2.6.1.-). Catalysed by branched-chain amino acid aminotransferase: ABE65_015170.
  2-(3'-Methylthio)propylmalic acid <=> 3-(3'-Methylthio)propylmalic acid (R08624, EC 4.2.1.170). Catalysed by 3-isopropylmalate/(R)-2-methylmalate dehydratase large subunit: ABE65_015135.
  Links 2-Oxo-6-methylthiohexanoic acid and Dihomomethionine. 2-Oxo-6-methylthiohexanoic acid + L-Amino acid <=> Dihomomethionine + 2-Oxo acid (R08626, EC 2.6.1.-). Catalysed by branched-chain amino acid aminotransferase: ABE65_015170.
  2-(4'-Methylthio)butylmalic acid <=> 3-(4'-Methylthio)butylmalic acid (R08628, EC 4.2.1.170). Catalysed by 3-isopropylmalate/(R)-2-methylmalate dehydratase large subunit: ABE65_015135.
  2-(5'-Methylthio)pentylmalic acid <=> 3-(5'-Methylthio)pentylmalic acid (R08634, EC 4.2.1.170). Catalysed by 3-isopropylmalate/(R)-2-methylmalate dehydratase large subunit: ABE65_015135.
  2-(6'-Methylthio)hexylmalic acid <=> 3-(6'-Methylthio)hexylmalic acid (R08641, EC 4.2.1.170). Catalysed by 3-isopropylmalate/(R)-2-methylmalate dehydratase large subunit: ABE65_015135.
  2-(7'-Methylthio)heptylmalic acid <=> 3-(7'-Methylthio)heptylmalic acid (R08645, EC 4.2.1.170). Catalysed by 3-isopropylmalate/(R)-2-methylmalate dehydratase large subunit: ABE65_015135.

Modules complete in this genome
  Valine/isoleucine biosynthesis, pyruvate => valine / 2-oxobutanoate => isoleucine (M00019)
  Ornithine biosynthesis, glutamate => ornithine (M00028)
  Citrate cycle, first carbon oxidation, oxaloacetate => 2-oxoglutarate (M00010)
  Citrate cycle, second carbon oxidation, 2-oxoglutarate => oxaloacetate (M00011)
  Leucine biosynthesis, 2-oxoisovalerate => 2-oxoisocaproate (M00432)
  Pyruvate oxidation, pyruvate => acetyl-CoA (M00307)
